A KEGG organism pathway
Organism: Rickettsia massiliae AZT80 (Prokaryotes > Bacteria > Alphaproteobacteria > Rickettsia)
Projected from a reference pathway through KEGG orthologs, so not all of it need apply to this organism.

## Reaction sequence 1
1. ADP => dADP. dADP + Thioredoxin disulfide + H2O <=> Thioredoxin + ADP (R02017, EC 1.17.4.1). Catalysed by ribonucleoside-diphosphate reductase alpha chain: RMB_04785; ribonucleoside-diphosphate reductase beta chain: nrdF (RMB_04760).
2. dADP <=> dATP. ATP + dADP <=> ADP + dATP (R01137, EC 2.7.4.6). Catalysed by nucleoside-diphosphate kinase: ndk (RMB_00750).
3. New starting compound: GDP => dGDP. dGDP + Thioredoxin disulfide + H2O <=> GDP + Thioredoxin (R02019, EC 1.17.4.1). Catalysed by ribonucleoside-diphosphate reductase alpha chain: RMB_04785; ribonucleoside-diphosphate reductase beta chain: nrdF.
4. dGDP <=> dGTP. ATP + dGDP <=> ADP + dGTP (R01857, EC 2.7.4.6). Catalysed by nucleoside-diphosphate kinase: ndk.
5. New starting compound: CDP => dCDP. dCDP + Thioredoxin disulfide + H2O <=> Thioredoxin + CDP (R02024, EC 1.17.4.1). Catalysed by ribonucleoside-diphosphate reductase alpha chain: RMB_04785; ribonucleoside-diphosphate reductase beta chain: nrdF.
6. dCDP <=> dCTP. ATP + dCDP <=> ADP + dCTP (R02326, EC 2.7.4.6). Catalysed by nucleoside-diphosphate kinase: ndk.
7. New starting compound: UDP <=> dUDP. dUDP + Thioredoxin disulfide + H2O <=> Thioredoxin + UDP (R02018, EC 1.17.4.1). Catalysed by ribonucleoside-diphosphate reductase alpha chain: RMB_04785; ribonucleoside-diphosphate reductase beta chain: nrdF.
8. dUDP <=> dUTP. ATP + dUDP <=> ADP + dUTP (R02331, EC 2.7.4.6). Catalysed by nucleoside-diphosphate kinase: ndk.

## Reaction sequence 2
1. UDP <=> dUDP. Reaction R02018 (RMB_04785, nrdF), as in step 7 of reaction sequence 1.
2. dUDP <=> dUTP. Reaction R02331 (ndk), as in step 8 of reaction sequence 1.
3. dUTP => dUMP. dUTP + H2O <=> dUMP + Diphosphate (R02100, EC 3.6.1.23). Catalysed by dUTP diphosphatase: dut (RMB_05285).
4. dUMP => dTMP. 5,10-Methylenetetrahydrofolate + dUMP + NADPH + H+ <=> Tetrahydrofolate + dTMP + NADP+ (R06613, EC 2.1.1.148). Catalysed by thymidylate synthase (FAD): thyX (RMB_06055).
5. dTMP => dTDP. ATP + dTMP <=> ADP + dTDP (R02094, EC 2.7.4.9). Catalysed by dTMP kinase: tmk (RMB_02670).
6. dTDP <=> dTTP. ATP + dTDP <=> ADP + dTTP (R02093, EC 2.7.4.6). Catalysed by nucleoside-diphosphate kinase: ndk.

## Reaction sequence 3
1. UMP <=> UDP. ATP + UMP <=> ADP + UDP (R00158, EC 2.7.4.22). Catalysed by uridylate kinase: pyrH (RMB_01120).
2. UDP <=> UTP. ATP + UDP <=> ADP + UTP (R00156, EC 2.7.4.6). Catalysed by nucleoside-diphosphate kinase: ndk.
3. UTP => CTP. ATP + UTP + Ammonia <=> ADP + Orthophosphate + CTP (R00571, EC 6.3.4.2). Catalysed by CTP synthase: pyrG (RMB_05415). Alternatively: ATP + UTP + L-Glutamine + H2O <=> ADP + Orthophosphate + CTP + L-Glutamate (R00573, EC 6.3.4.2). Catalysed by CTP synthase: pyrG.
4. CTP <=> CDP. ATP + CDP <=> ADP + CTP (R00570, EC 2.7.4.6). Catalysed by nucleoside-diphosphate kinase: ndk.

## Reaction sequence 4 (genes listed for only part of it)
1. IMP => N6-(1,2-Dicarboxyethyl)-AMP. Reaction R01135. No gene is listed for this step.
2. N6-(1,2-Dicarboxyethyl)-AMP => AMP. Reaction R01083. No gene is listed for this step.
3. AMP <=> ADP. ATP + AMP <=> 2 ADP (R00127, EC 2.7.4.3). Catalysed by adenylate kinase: adk (RMB_03025).
4. ADP <=> ATP. ATP + NDP <=> ADP + Nucleoside triphosphate (R00331, EC 2.7.4.6). Catalysed by nucleoside-diphosphate kinase: ndk.

## Reaction sequence 5 (genes listed for only part of it)
1. IMP => Xanthosine 5'-phosphate. Reaction R01130. No gene is listed for this step.
2. Xanthosine 5'-phosphate => GMP. Reaction R01230 or R01231. No gene is listed for this step.
3. GMP <=> GDP. ATP + GMP <=> ADP + GDP (R00332, EC 2.7.4.8). Catalysed by guanylate kinase: gmk (RMB_01955).
4. GDP <=> GTP. ATP + GDP <=> ADP + GTP (R00330, EC 2.7.4.6). Catalysed by nucleoside-diphosphate kinase: ndk.

## Further reactions
  Adenosine => Inosine. Adenosine + H2O <=> Inosine + Ammonia (R01560, EC 3.5.4.4). Catalysed by purine-nucleoside/S-methyl-5'-thioadenosine phosphorylase / adenosine deaminase: RMB_04660.
  Inosine <=> Hypoxanthine. Inosine + Orthophosphate <=> Hypoxanthine + alpha-D-Ribose 1-phosphate (R01863, EC 2.4.2.1). Catalysed by purine-nucleoside/S-methyl-5'-thioadenosine phosphorylase / adenosine deaminase: RMB_04660.
  Guanosine <=> Guanine. Guanosine + Orthophosphate <=> Guanine + alpha-D-Ribose 1-phosphate (R02147, EC 2.4.2.1). Catalysed by purine-nucleoside/S-methyl-5'-thioadenosine phosphorylase / adenosine deaminase: RMB_04660.
  dGTP => Deoxyguanosine. dGTP + H2O <=> Deoxyguanosine + Triphosphate (R01856, EC 3.1.5.1). Catalysed by dGTPase: RMB_00680.
  dGMP <=> dGDP. ATP + dGMP <=> ADP + dGDP (R02090, EC 2.7.4.8). Catalysed by guanylate kinase: gmk.
  CMP <=> CDP. ATP + CMP <=> ADP + CDP (R00512, EC 2.7.4.25). Catalysed by CMP/dCMP kinase: cmk (RMB_04435).
  dUMP => dUDP. ATP + dUMP <=> ADP + dUDP (R02098, EC 2.7.4.9). Catalysed by dTMP kinase: tmk.
  dCMP <=> dCDP. ATP + dCMP <=> ADP + dCDP (R01665, EC 2.7.4.25). Catalysed by CMP/dCMP kinase: cmk.
  dCTP => dUTP. dCTP + H2O <=> dUTP + Ammonia (R02325, EC 3.5.4.13). Catalysed by dCTP deaminase: dcd (RMB_00650).
  dTTP => dTMP. dTTP + H2O <=> dTMP + Diphosphate (R11323, EC 3.6.1.-). Catalysed by nucleoside triphosphate pyrophosphatase: RMB_06765.
  Adenosine <=> Adenine. Adenosine + Orthophosphate <=> Adenine + alpha-D-Ribose 1-phosphate (R01561, EC 2.4.2.1). Catalysed by purine-nucleoside/S-methyl-5'-thioadenosine phosphorylase / adenosine deaminase: RMB_04660.
  UTP => UMP. UTP + H2O <=> UMP + Diphosphate (R00662, EC 3.6.1.-). Catalysed by nucleoside triphosphate pyrophosphatase: RMB_06765.
  CTP => CMP. CTP + H2O <=> CMP + Diphosphate (R00515, EC 3.6.1.-). Catalysed by nucleoside triphosphate pyrophosphatase: RMB_06765.
  dIDP <=> dITP. ATP + dIDP <=> ADP + dITP (R03530, EC 2.7.4.6). Catalysed by nucleoside-diphosphate kinase: ndk.
  IDP <=> ITP. ATP + IDP <=> ADP + ITP (R00722, EC 2.7.4.6). Catalysed by nucleoside-diphosphate kinase: ndk.
  dAMP <=> dADP. ATP + dAMP <=> ADP + dADP (R01547, EC 2.7.4.3). Catalysed by adenylate kinase: adk.

This pathway is Nucleotide metabolism - Rickettsia massiliae AZT80.
KEGG pathway rmi01232
Class: Pathway map

## Modules complete in this genome
  Pyrimidine ribonucleotide biosynthesis, UMP => UDP/UTP,CDP/CTP (M00052)
  Deoxyribonucleotide biosynthesis, ADP/GDP/CDP/UDP => dATP/dGTP/dCTP/dUTP (M00053)
  Pyrimidine deoxyribonucleotide biosynthesis, UDP => dTTP (M00938)
